Pathway: beta-Alanine metabolism - Pseudoalteromonas sp. Xi13
KEGG pathway pxsi00410
Organism: Pseudoalteromonas sp. Xi13 (Prokaryotes > Bacteria > other Gammaproteobacteria > Pseudoalteromonas)
The steps and any description are KEGG's general ones. This genome's genes are matched to them by orthology.
Only part of this genome's gene assignments is listed here.
Class: Metabolism > Metabolism of other amino acids

[Reactions]
Propenoyl-CoA <=> 3-Hydroxypropionyl-CoA. 3-Hydroxypropionyl-CoA <=> Propenoyl-CoA + H2O (R03045, EC 4.2.1.17). Catalysed by 3-hydroxyacyl-CoA dehydrogenase / enoyl-CoA hydratase / 3-hydroxybutyryl-CoA epimerase: fadJ (EJ103_05110); 3-hydroxyacyl-CoA dehydrogenase / enoyl-CoA hydratase / 3-hydroxybutyryl-CoA epimerase / enoyl-CoA isomerase: fadB (EJ103_00060).
